Pathway: 2-Oxocarboxylic acid metabolism - Halorhodospira halochloris
KEGG pathway hhk01210
Organism: Halorhodospira halochloris (Prokaryotes > Bacteria > other Gammaproteobacteria > Halorhodospira)
Genes are placed on KEGG's reference pathway by orthology. The organism may not use every step.
Class: Pathway map

## Valine/isoleucine biosynthesis, pyruvate => valine / 2-oxobutanoate => isoleucine (module M00019, complete in this genome)
(1) Pyruvate => (S)-2-Acetolactate. (S)-2-Acetolactate + CO2 <=> 2 Pyruvate (R00226, EC 2.2.1.6). Catalysed by acetolactate synthase I/II/III large subunit: ilvB (HH1059_06460); acetolactate synthase I/III small subunit: ilvH (HH1059_04820).
(2) (S)-2-Acetolactate <=> 3-Hydroxy-3-methyl-2-oxobutanoic acid (R05071, EC 1.1.1.86). Catalysed by ketol-acid reductoisomerase: ilvC (HH1059_04830).
(3) 3-Hydroxy-3-methyl-2-oxobutanoic acid => (R)-2,3-Dihydroxy-3-methylbutanoate. (R)-2,3-Dihydroxy-3-methylbutanoate + NADP+ <=> 3-Hydroxy-3-methyl-2-oxobutanoic acid + NADPH + H+ (R04440, EC 1.1.1.86). Catalysed by ketol-acid reductoisomerase: ilvC.
- Alternative to steps 2-3: (S)-2-Acetolactate => (R)-2,3-Dihydroxy-3-methylbutanoate. (R)-2,3-Dihydroxy-3-methylbutanoate + NADP+ <=> (S)-2-Acetolactate + NADPH + H+ (R04439, EC 1.1.1.86). Catalysed by ketol-acid reductoisomerase: ilvC.
(4) (R)-2,3-Dihydroxy-3-methylbutanoate => 3-Methyl-2-oxobutanoic acid. (R)-2,3-Dihydroxy-3-methylbutanoate <=> 3-Methyl-2-oxobutanoic acid + H2O (R04441, EC 4.2.1.9). Catalysed by dihydroxy-acid dehydratase: ilvD (HH1059_15300).
(5) 3-Methyl-2-oxobutanoic acid <=> L-Valine. L-Valine + 2-Oxoglutarate <=> 3-Methyl-2-oxobutanoic acid + L-Glutamate (R01214, EC 2.6.1.42). Catalysed by branched-chain amino acid aminotransferase: ilvE (HH1059_24910).
(6) New starting compound: 2-Oxobutanoate => (S)-2-Aceto-2-hydroxybutanoate. Pyruvate + 2-Oxobutanoate <=> (S)-2-Aceto-2-hydroxybutanoate + CO2 (R08648, EC 2.2.1.6). Catalysed by acetolactate synthase I/II/III large subunit: ilvB; acetolactate synthase I/III small subunit: ilvH.
(7) (S)-2-Aceto-2-hydroxybutanoate <=> (R)-3-Hydroxy-3-methyl-2-oxopentanoate (R05069, EC 1.1.1.86). Catalysed by ketol-acid reductoisomerase: ilvC.
(8) (R)-3-Hydroxy-3-methyl-2-oxopentanoate => (R)-2,3-Dihydroxy-3-methylpentanoate. (R)-2,3-Dihydroxy-3-methylpentanoate + NADP+ <=> (R)-3-Hydroxy-3-methyl-2-oxopentanoate + NADPH + H+ (R05068, EC 1.1.1.86). Catalysed by ketol-acid reductoisomerase: ilvC.
(9) (R)-2,3-Dihydroxy-3-methylpentanoate => (S)-3-Methyl-2-oxopentanoic acid. (R)-2,3-Dihydroxy-3-methylpentanoate <=> (S)-3-Methyl-2-oxopentanoic acid + H2O (R05070, EC 4.2.1.9). Catalysed by dihydroxy-acid dehydratase: ilvD.
(10) (S)-3-Methyl-2-oxopentanoic acid <=> L-Isoleucine. L-Isoleucine + 2-Oxoglutarate <=> (S)-3-Methyl-2-oxopentanoic acid + L-Glutamate (R02199, EC 2.6.1.42). Catalysed by branched-chain amino acid aminotransferase: ilvE.

## Citrate cycle, first carbon oxidation, oxaloacetate => 2-oxoglutarate (module M00010, complete in this genome)
(1) Oxaloacetate + Acetyl-CoA => Citrate. Citrate + CoA <=> Acetyl-CoA + H2O + Oxaloacetate (R00351, EC 2.3.3.1, 2.3.3.5). Catalysed by citrate synthase: gltA (HH1059_02050); 2-methylcitrate synthase: prpC (HH1059_24850).
(2) Citrate => Isocitrate. Citrate <=> cis-Aconitate + H2O (R01325, EC 4.2.1.3). Catalysed by aconitate hydratase: HH1059_08150. Then: Isocitrate <=> cis-Aconitate + H2O (R01900, EC 4.2.1.3). Catalysed by aconitate hydratase: HH1059_08150. Alternatively: Citrate <=> Isocitrate (R01324, EC 4.2.1.3). Catalysed by aconitate hydratase: HH1059_08150.
(3) Isocitrate => 2-Oxoglutarate. Isocitrate + NADP+ <=> Oxalosuccinate + NADPH + H+ (R01899, EC 1.1.1.42). Catalysed by isocitrate dehydrogenase: HH1059_01670. Then: Oxalosuccinate <=> 2-Oxoglutarate + CO2 (R00268, EC 1.1.1.42). Catalysed by isocitrate dehydrogenase: HH1059_01670. Alternatively: Isocitrate + NADP+ <=> 2-Oxoglutarate + CO2 + NADPH + H+ (R00267, EC 1.1.1.42). Catalysed by isocitrate dehydrogenase: HH1059_01670.

## Ornithine biosynthesis, glutamate => ornithine (module M00028, complete in this genome)
(1) L-Glutamate => N-Acetyl-L-glutamate. Acetyl-CoA + L-Glutamate <=> CoA + N-Acetyl-L-glutamate (R00259, EC 2.3.1.1). Catalysed by glutamate N-acetyltransferase / amino-acid N-acetyltransferase: argJ (HH1059_17300); amino-acid N-acetyltransferase: argA (HH1059_17790).
(2) N-Acetyl-L-glutamate => N-Acetyl-L-glutamate 5-phosphate. ATP + N-Acetyl-L-glutamate <=> ADP + N-Acetyl-L-glutamate 5-phosphate (R02649, EC 2.7.2.8). Catalysed by acetylglutamate kinase: argB (HH1059_01610).
(3) N-Acetyl-L-glutamate 5-phosphate => N-Acetyl-L-glutamate 5-semialdehyde. N-Acetyl-L-glutamate 5-semialdehyde + Orthophosphate + NADP+ <=> N-Acetyl-L-glutamate 5-phosphate + NADPH + H+ (R03443, EC 1.2.1.38). Catalysed by N-acetyl-gamma-glutamyl-phosphate reductase: argC (HH1059_22470).
(4) N-Acetyl-L-glutamate 5-semialdehyde => N-Acetylornithine. N-Acetylornithine + 2-Oxoglutarate <=> N-Acetyl-L-glutamate 5-semialdehyde + L-Glutamate (R02283, EC 2.6.1.11). Catalysed by acetylornithine/N-succinyldiaminopimelate aminotransferase: argD (HH1059_04550).
(5) N-Acetylornithine => L-Ornithine. N-Acetylornithine + H2O <=> Acetate + L-Ornithine (R00669, EC 3.5.1.16). Catalysed by acetylornithine deacetylase: HH1059_17780. Alternatively: N-Acetylornithine + L-Glutamate <=> L-Ornithine + N-Acetyl-L-glutamate (R02282, EC 2.3.1.35). Catalysed by glutamate N-acetyltransferase / amino-acid N-acetyltransferase: argJ.

## Leucine biosynthesis, 2-oxoisovalerate => 2-oxoisocaproate (module M00432, complete in this genome)
(1) 3-Methyl-2-oxobutanoic acid + Acetyl-CoA => alpha-Isopropylmalate. alpha-Isopropylmalate + CoA <=> Acetyl-CoA + 3-Methyl-2-oxobutanoic acid + H2O (R01213, EC 2.3.3.13). Catalysed by 2-isopropylmalate synthase: leuA (HH1059_04860).
(2) alpha-Isopropylmalate => (2R,3S)-3-Isopropylmalate. alpha-Isopropylmalate <=> 2-Isopropylmaleate + H2O (R03968, EC 4.2.1.33). Catalysed by 3-isopropylmalate/(R)-2-methylmalate dehydratase large subunit: leuC (HH1059_10150); 3-isopropylmalate/(R)-2-methylmalate dehydratase small subunit: leuD (HH1059_10160). Then: (2R,3S)-3-Isopropylmalate <=> 2-Isopropylmaleate + H2O (R04001, EC 4.2.1.33). Catalysed by 3-isopropylmalate/(R)-2-methylmalate dehydratase large subunit: leuC; 3-isopropylmalate/(R)-2-methylmalate dehydratase small subunit: leuD.
(3) (2R,3S)-3-Isopropylmalate => 4-Methyl-2-oxopentanoate. (2R,3S)-3-Isopropylmalate + NAD+ <=> (2S)-2-Isopropyl-3-oxosuccinate + NADH + H+ (R04426, EC 1.1.1.85). Catalysed by 3-isopropylmalate dehydrogenase: leuB (HH1059_10170). Then: 4-Methyl-2-oxopentanoate + CO2 <=> (2S)-2-Isopropyl-3-oxosuccinate (R01652). Non-enzymatic.

## Ectoine biosynthesis, aspartate => ectoine (module M00033, complete in this genome)
(1) L-Aspartate => 4-Phospho-L-aspartate. ATP + L-Aspartate <=> ADP + 4-Phospho-L-aspartate (R00480, EC 2.7.2.4). Catalysed by aspartate kinase: lysC (HH1059_14440).
(2) 4-Phospho-L-aspartate => L-Aspartate 4-semialdehyde. L-Aspartate 4-semialdehyde + Orthophosphate + NADP+ <=> 4-Phospho-L-aspartate + NADPH + H+ (R02291, EC 1.2.1.11). Catalysed by aspartate-semialdehyde dehydrogenase: asd (HH1059_10180).
(3) L-Aspartate 4-semialdehyde => L-2,4-Diaminobutanoate. L-Glutamate + L-Aspartate 4-semialdehyde <=> 2-Oxoglutarate + L-2,4-Diaminobutanoate (R06977, EC 2.6.1.76). Catalysed by diaminobutyrate-2-oxoglutarate transaminase: ectB (HH1059_11470).
(4) L-2,4-Diaminobutanoate => N(gamma)-Acetyldiaminobutyrate. L-2,4-Diaminobutanoate + Acetyl-CoA <=> N(gamma)-Acetyldiaminobutyrate + CoA (R06978, EC 2.3.1.178). Catalysed by L-2,4-diaminobutyric acid acetyltransferase: HH1059_11480.
(5) N(gamma)-Acetyldiaminobutyrate => Ectoine. N(gamma)-Acetyldiaminobutyrate <=> H2O + Ectoine (R06979, EC 4.2.1.108). Catalysed by L-ectoine synthase: ectC (HH1059_11460).

## Pyruvate oxidation, pyruvate => acetyl-CoA (module M00307, complete in this genome)
(1) Pyruvate + Thiamin diphosphate => 2-(alpha-Hydroxyethyl)thiamine diphosphate. Pyruvate + Thiamin diphosphate <=> 2-(alpha-Hydroxyethyl)thiamine diphosphate + CO2 (R00014, EC 1.2.4.1, 2.2.1.6). Catalysed by pyruvate dehydrogenase E1 component: aceE (HH1059_24590); acetolactate synthase I/II/III large subunit: ilvB; acetolactate synthase I/III small subunit: ilvH.
(2) 2-(alpha-Hydroxyethyl)thiamine diphosphate + Enzyme N6-(lipoyl)lysine <=> [Dihydrolipoyllysine-residue acetyltransferase] S-acetyldihydrolipoyllysine + Thiamin diphosphate (R03270, EC 1.2.4.1). Catalysed by pyruvate dehydrogenase E1 component: aceE.
(3) [Dihydrolipoyllysine-residue acetyltransferase] S-acetyldihydrolipoyllysine => Acetyl-CoA + Enzyme N6-(dihydrolipoyl)lysine. Acetyl-CoA + Enzyme N6-(dihydrolipoyl)lysine <=> CoA + [Dihydrolipoyllysine-residue acetyltransferase] S-acetyldihydrolipoyllysine (R02569, EC 2.3.1.12). Catalysed by pyruvate dehydrogenase E2 component (dihydrolipoyllysine-residue acetyltransferase): HH1059_24580.
- Alternative to steps 1-3: Pyruvate => Acetyl-CoA. Pyruvate + CoA + NAD+ <=> Acetyl-CoA + CO2 + NADH + H+ (R00209, EC 1.2.1.104). Catalysed by pyruvate dehydrogenase E1 component: aceE; dihydrolipoyl dehydrogenase: lpdG (HH1059_01080), HH1059_19430, lpdA (HH1059_24570); pyruvate dehydrogenase E2 component (dihydrolipoyllysine-residue acetyltransferase): HH1059_24580. Alternatively: 2 Reduced ferredoxin + Acetyl-CoA + CO2 + 2 H+ <=> 2 Oxidized ferredoxin + Pyruvate + CoA (R01196, EC 1.2.7.1). Catalysed by pyruvate-ferredoxin/flavodoxin oxidoreductase: HH1059_07950. Alternatively: Pyruvate + CoA + Oxidized flavodoxin <=> Acetyl-CoA + CO2 + Reduced flavodoxin (R10866, EC 1.2.8.1). Catalysed by pyruvate-ferredoxin/flavodoxin oxidoreductase: HH1059_07950.
(4) Enzyme N6-(dihydrolipoyl)lysine => Enzyme N6-(lipoyl)lysine. Enzyme N6-(dihydrolipoyl)lysine + NAD+ <=> Enzyme N6-(lipoyl)lysine + NADH + H+ (R07618, EC 1.8.1.4). Catalysed by dihydrolipoyl dehydrogenase: lpdG, HH1059_19430, lpdA.

## Isoleucine biosynthesis, pyruvate => 2-oxobutanoate (module M00535, partly present)
(1) Pyruvate => (R)-2-Methylmalate. Reaction R07399. No gene is listed for this step.
(2) (R)-2-Methylmalate => 2-Methylmaleate. (R)-2-Methylmalate <=> 2-Methylmaleate + H2O (R03896, EC 4.2.1.35). Catalysed by 3-isopropylmalate/(R)-2-methylmalate dehydratase large subunit: leuC; 3-isopropylmalate/(R)-2-methylmalate dehydratase small subunit: leuD.
(3) 2-Methylmaleate => D-erythro-3-Methylmalate. 2-Methylmaleate + H2O <=> D-erythro-3-Methylmalate (R03898, EC 4.2.1.35). Catalysed by 3-isopropylmalate/(R)-2-methylmalate dehydratase large subunit: leuC; 3-isopropylmalate/(R)-2-methylmalate dehydratase small subunit: leuD.
(4) D-erythro-3-Methylmalate => 2-Oxobutanoate. 2-Oxobutanoate + CO2 + NADH + H+ <=> D-erythro-3-Methylmalate + NAD+ (R00994, EC 1.1.1.85). Catalysed by 3-isopropylmalate dehydrogenase: leuB.

## Further reactions
- Links 2-Oxoglutarate + L-Phenylalanine and L-Glutamate + Phenylpyruvate. L-Phenylalanine + 2-Oxoglutarate <=> Phenylpyruvate + L-Glutamate (R00694, EC 2.6.1.1). Catalysed by aspartate aminotransferase: aspC (HH1059_05770).
- Links 2-Oxoglutarate + L-Tyrosine and L-Glutamate + 3-(4-Hydroxyphenyl)pyruvate. L-Tyrosine + 2-Oxoglutarate <=> 3-(4-Hydroxyphenyl)pyruvate + L-Glutamate (R00734, EC 2.6.1.1). Catalysed by aspartate aminotransferase: aspC.
- 2-Oxoglutarate => Succinyl-CoA. 2-Oxoglutarate + CoA + NAD+ <=> Succinyl-CoA + CO2 + NADH + H+ (R08549, EC 1.2.1.105). Catalysed by 2-oxoglutarate dehydrogenase E1 component: sucA (HH1059_01060); dihydrolipoyl dehydrogenase: lpdG, HH1059_19430, lpdA; 2-oxoglutarate dehydrogenase E2 component (dihydrolipoamide succinyltransferase): sucB (HH1059_01070).
- 2-Oxoadipate => Glutaryl-CoA. 2-Oxoadipate + CoA + NAD+ <=> Glutaryl-CoA + CO2 + NADH + H+ (R01933, EC 1.2.1.-). Catalysed by dihydrolipoyl dehydrogenase: lpdG, HH1059_19430, lpdA; 2-oxoglutarate dehydrogenase E2 component (dihydrolipoamide succinyltransferase): sucB.
- 3-Methyl-2-oxobutanoic acid => 2-Methylpropanoyl-CoA. 3-Methyl-2-oxobutanoic acid + CoA + NAD+ <=> 2-Methylpropanoyl-CoA + CO2 + NADH + H+ (R01210, EC 1.2.1.25). Catalysed by dihydrolipoyl dehydrogenase: lpdG, HH1059_19430, lpdA.
- 2-Oxobutanoate <=> (S)-2-Aminobutanoate. (S)-2-Aminobutanoate + 2-Oxoglutarate <=> 2-Oxobutanoate + L-Glutamate (R10991, EC 2.6.1.42). Catalysed by branched-chain amino acid aminotransferase: ilvE.
- (S)-3-Methyl-2-oxopentanoic acid => (S)-2-Methylbutanoyl-CoA. (S)-3-Methyl-2-oxopentanoic acid + CoA + NAD+ <=> (S)-2-Methylbutanoyl-CoA + CO2 + NADH + H+ (R03171, EC 1.2.1.25). Catalysed by dihydrolipoyl dehydrogenase: lpdG, HH1059_19430, lpdA.
- Oxaloacetate <=> L-Aspartate. L-Aspartate + 2-Oxoglutarate <=> Oxaloacetate + L-Glutamate (R00355, EC 2.6.1.1). Catalysed by aspartate aminotransferase: aspC.
- alpha-Isopropylmalate => (2R,3S)-3-Isopropylmalate. (2R,3S)-3-Isopropylmalate <=> alpha-Isopropylmalate (R10170, EC 4.2.1.33). Catalysed by 3-isopropylmalate/(R)-2-methylmalate dehydratase large subunit: leuC; 3-isopropylmalate/(R)-2-methylmalate dehydratase small subunit: leuD.
- (2R,3S)-3-Isopropylmalate => 4-Methyl-2-oxopentanoate. (2R,3S)-3-Isopropylmalate + NAD+ <=> 4-Methyl-2-oxopentanoate + CO2 + NADH + H+ (R10052, EC 1.1.1.85). Catalysed by 3-isopropylmalate dehydrogenase: leuB.
- 4-Methyl-2-oxopentanoate <=> L-Leucine. L-Leucine + 2-Oxoglutarate <=> 4-Methyl-2-oxopentanoate + L-Glutamate (R01090, EC 2.6.1.42). Catalysed by branched-chain amino acid aminotransferase: ilvE.
- 4-Methyl-2-oxopentanoate => 3-Methylbutanoyl-CoA. 4-Methyl-2-oxopentanoate + CoA + NAD+ <=> 3-Methylbutanoyl-CoA + CO2 + NADH + H+ (R01651, EC 1.2.1.25). Catalysed by dihydrolipoyl dehydrogenase: lpdG, HH1059_19430, lpdA.
- 2-(2'-Methylthio)ethylmalic acid <=> 3-(2'-Methylthio)ethylmalic acid (R08620, EC 4.2.1.170). Catalysed by 3-isopropylmalate/(R)-2-methylmalate dehydratase large subunit: leuC.
- Links 2-Oxo-5-methylthiopentanoic acid and Homomethionine. 2-Oxo-5-methylthiopentanoic acid + L-Amino acid <=> Homomethionine + 2-Oxo acid (R08622, EC 2.6.1.-). Catalysed by branched-chain amino acid aminotransferase: ilvE.
- 2-(3'-Methylthio)propylmalic acid <=> 3-(3'-Methylthio)propylmalic acid (R08624, EC 4.2.1.170). Catalysed by 3-isopropylmalate/(R)-2-methylmalate dehydratase large subunit: leuC.
- Links 2-Oxo-6-methylthiohexanoic acid and Dihomomethionine. 2-Oxo-6-methylthiohexanoic acid + L-Amino acid <=> Dihomomethionine + 2-Oxo acid (R08626, EC 2.6.1.-). Catalysed by branched-chain amino acid aminotransferase: ilvE.
- 2-(4'-Methylthio)butylmalic acid <=> 3-(4'-Methylthio)butylmalic acid (R08628, EC 4.2.1.170). Catalysed by 3-isopropylmalate/(R)-2-methylmalate dehydratase large subunit: leuC.
- 2-(5'-Methylthio)pentylmalic acid <=> 3-(5'-Methylthio)pentylmalic acid (R08634, EC 4.2.1.170). Catalysed by 3-isopropylmalate/(R)-2-methylmalate dehydratase large subunit: leuC.
- 2-(6'-Methylthio)hexylmalic acid <=> 3-(6'-Methylthio)hexylmalic acid (R08641, EC 4.2.1.170). Catalysed by 3-isopropylmalate/(R)-2-methylmalate dehydratase large subunit: leuC.
- 2-(7'-Methylthio)heptylmalic acid <=> 3-(7'-Methylthio)heptylmalic acid (R08645, EC 4.2.1.170). Catalysed by 3-isopropylmalate/(R)-2-methylmalate dehydratase large subunit: leuC.

## Modules complete in this genome
- Valine/isoleucine biosynthesis, pyruvate => valine / 2-oxobutanoate => isoleucine (M00019)
- Ornithine biosynthesis, glutamate => ornithine (M00028)
- Ectoine biosynthesis, aspartate => ectoine (M00033)
- Citrate cycle, first carbon oxidation, oxaloacetate => 2-oxoglutarate (M00010)
- Citrate cycle, second carbon oxidation, 2-oxoglutarate => oxaloacetate (M00011)
- Leucine biosynthesis, 2-oxoisovalerate => 2-oxoisocaproate (M00432)
- Pyruvate oxidation, pyruvate => acetyl-CoA (M00307)
